Pathway: Cyanoamino acid metabolism - Taylorella equigenitalis ATCC 35865
KEGG pathway tea00460
Organism: Taylorella equigenitalis ATCC 35865 (Prokaryotes > Bacteria > Betaproteobacteria > Taylorella)
The steps and any description are KEGG's general ones. This genome's genes are matched to them by orthology.
Class: Metabolism > Metabolism of other amino acids

## Reactions
  L-Asparagine => L-Aspartate. L-Asparagine + H2O <=> L-Aspartate + Ammonia (R00485, EC 3.5.1.1). Catalysed by L-asparaginase: KUI_0271; L-asparaginase / beta-aspartyl-peptidase: KUI_1371.
  3-Cyano-L-alanine => gamma-Glutamyl-beta-cyanoalanine. 3-Cyano-L-alanine + L-Glutamate <=> gamma-Glutamyl-beta-cyanoalanine + H2O (R03970, EC 2.3.2.2). Catalysed by gamma-glutamyltranspeptidase / glutathione hydrolase: ggt (KUI_0938).
  3-Aminopropiononitrile => gamma-Glutamyl-beta-aminopropiononitrile. 3-Aminopropiononitrile + L-Glutamate <=> gamma-Glutamyl-beta-aminopropiononitrile + H2O (R03971, EC 2.3.2.2). Catalysed by gamma-glutamyltranspeptidase / glutathione hydrolase: ggt.
  Glycine <=> L-Serine. 5,10-Methylenetetrahydrofolate + Glycine + H2O <=> Tetrahydrofolate + L-Serine (R00945, EC 2.1.2.1). Catalysed by glycine hydroxymethyltransferase: glyA (KUI_1381).
